Pathway: RNA degradation - Stenotrophomonas sp. Pemsol
KEGG pathway steo03018
Organism: Stenotrophomonas sp. Pemsol (Prokaryotes > Bacteria > other Gammaproteobacteria > Stenotrophomonas)
Projected from a reference pathway through KEGG orthologs, so not all of it need apply to this organism.
Only part of this genome's gene assignments is listed here.
Class: Genetic Information Processing > Folding, sorting and degradation

The correct processing, quality control and turnover of cellular RNA molecules are critical to many aspects in the expression of genetic information. In eukaryotes, two major pathways of mRNA decay exist and both pathways are initiated by poly(A) shortening of the mRNA. In the 5' to 3' pathway, this is followed by decapping which then permits the 5' to 3' exonucleolytic degradation of transcripts. In the 3' to 5' pathway, the exosome, a large multisubunit complex, plays a key role. The exosome exists in archaeal cells, too. In bacteria, endoribonuclease E, a key enzyme involved in RNA decay and processing, organizes a protein complex called degradosome. RNase E or R interacts with the phosphate-dependent exoribonuclease polynucleotide phosphorylase, DEAD-box helicases, and additional factors in the RNA-degrading complex.

Genes
- ppk1 (PEM_02660): polyphosphate kinase [K00937; EC 2.7.4.1]
- pnp (PEM_16465): polyribonucleotide nucleotidyltransferase [K00962; EC 2.7.7.8]
- PEM_06080: poly(A) polymerase [K00970; EC 2.7.7.19]
- PEM_05765: enolase 1/2/3 [K01689; EC 4.2.1.11]
- rho (PEM_15830): transcription termination factor Rho [K03628]
- recQ (PEM_13075): ATP-dependent DNA helicase RecQ [K03654; EC 5.6.2.4]
- PEM_05865: host factor-I protein [K03666]
- PEM_15815: ATP-dependent RNA helicase RhlB [K03732; EC 5.6.2.7]
- PEM_06530: molecular chaperone DnaK [K04043]
- groL (PEM_15610): chaperonin GroEL [K04077; EC 5.6.1.7]
- PEM_04620: ATP-dependent RNA helicase DeaD [K05592; EC 5.6.2.7]
- PEM_11410: ribonuclease E [K08300; EC 3.1.26.12]
- PEM_16650: putative (di)nucleoside polyphosphate hydrolase [K08311; EC 3.6.1.-]
- PEM_14400: ATP-dependent RNA helicase RhlE [K11927; EC 5.6.2.7]
- rnr (PEM_04980): ribonuclease R [K12573; EC 3.1.13.1]
- ppk2 (PEM_02130): polyphosphate kinase [K22468; EC 2.7.4.34]
